filtered-Reactions.tbl (DriesClose/Validation-PaRMMoSaHN): PWY1ZNC-1
Organism: an organism or community that the file does not name
4 reactions and 3 genes.

reaction | equation | compartment | EC | gene rule | PMID
rxn00379_c0: ATP:sulfate adenylyltransferase | ATP + Sulfate <-> PPi + APS | cytosol | 2.7.7.4 | (BCPNCO_00575 or BCPNCO_00610) and BCPNCO_00605 | -
rxn00361_c0: ATP:adenylylsulfate 3'-phosphotransferase | ATP + APS -> H+ + ADP + 3-phosphoadenylylsulfate | cytosol | 2.7.1.25 | BCPNCO_00575 or BCPNCO_00610 | -
rxn03373_c0: ATP:selenate adenylyltransferase | ATP + Selenate -> PPi + H+ + Adenylylselenate | cytosol | 2.7.7.4 | (BCPNCO_00575 or BCPNCO_00610) and BCPNCO_00605 | -
rxn03372_c0: ATP:adenylylsulfate 3'-phosphotransferase | ATP + Adenylylselenate -> H+ + ADP + 3'-Phosphoadenylylselenate | cytosol | 2.7.1.25 | BCPNCO_00575 or BCPNCO_00610 | -

Genes: BCPNCO_00575, BCPNCO_00610, BCPNCO_00605